One subsystem of SRR9206203.asm1 (Gibbons-Lab/2021_microbiome_course_data), a genome-scale metabolic model of an organism or community that the file does not name: 203 reactions and 82 genes (part 2 of 2).
The model file names no subsystems; reactions are grouped by the subsystem or pathway that their identifiers have in BiGG, VMH, KEGG or MetaCyc, so a group may be only a fragment of its pathway.

108. Phosphatidylethanolamine transport via ABC system (n-C14:0, periplasm)
   ATP [cytosol] + H2O [cytosol] + Phosphatidylethanolamine (ditetradecanoyl, n-C14:0) [cytosol] => ADP [cytosol] + H+ [cytosol] + Phosphatidylethanolamine (ditetradecanoyl, n-C14:0) [periplasm] + Phosphate [cytosol]
   Genes: k141_502_32
   MetaNetX MNXR102442

109. Phosphatidylethanolamine transport via ABC system (n-C14:1, periplasm)
   ATP [cytosol] + H2O [cytosol] + Phosphatidylethanolamine (ditetradec-7-enoyl, n-C14:1) [cytosol] => ADP [cytosol] + H+ [cytosol] + Phosphatidylethanolamine (ditetradec-7-enoyl, n-C14:1) [periplasm] + Phosphate [cytosol]
   Genes: k141_502_32
   MetaNetX MNXR102443

110. Phosphatidylethanolamine transport via ABC system (n-C16:0, periplasm)
   ATP [cytosol] + H2O [cytosol] + Phosphatidylethanolamine (dihexadecanoyl, n-C16:0) [cytosol] => ADP [cytosol] + H+ [cytosol] + Phosphatidylethanolamine (dihexadecanoyl, n-C16:0) [periplasm] + Phosphate [cytosol]
   Genes: k141_502_32
   MetaNetX MNXR102444

111. Phosphatidylethanolamine transport via ABC system (n-C16:1, periplasm)
   ATP [cytosol] + H2O [cytosol] + Phosphatidylethanolamine (dihexadec-9enoyl, n-C16:1) [cytosol] => ADP [cytosol] + H+ [cytosol] + Phosphatidylethanolamine (dihexadec-9enoyl, n-C16:1) [periplasm] + Phosphate [cytosol]
   Genes: k141_502_32
   MetaNetX MNXR102445

112. Phosphatidylethanolamine transport via ABC system (n-C18:0, periplasm)
   ATP [cytosol] + H2O [cytosol] + Phosphatidylethanolamine (dioctadecanoyl, n-C18:0) [cytosol] => ADP [cytosol] + H+ [cytosol] + Phosphatidylethanolamine (dioctadecanoyl, n-C18:0) [periplasm] + Phosphate [cytosol]
   Genes: k141_502_32
   MetaNetX MNXR102450

113. Phosphatidylethanolamine transport via ABC system (n-C18:1, periplasm)
   ATP [cytosol] + H2O [cytosol] + Phosphatidylethanolamine (dioctadec-11-enoyl, n-C18:1) [cytosol] => ADP [cytosol] + H+ [cytosol] + Phosphatidylethanolamine (dioctadec-11-enoyl, n-C18:1) [periplasm] + Phosphate [cytosol]
   Genes: k141_502_32
   MetaNetX MNXR102459

114. Phosphatidylglycerol transport via ABC system (n-C12:0, periplasm)
   ATP [cytosol] + H2O [cytosol] + Phosphatidylglycerol (didodecanoyl, n-C12:0) [cytosol] => ADP [cytosol] + H+ [cytosol] + Phosphatidylglycerol (didodecanoyl, n-C12:0) [periplasm] + Phosphate [cytosol]
   Genes: k141_502_32
   MetaNetX MNXR102516

115. Phosphatidylglycerol transport via ABC system (n-C14:0, periplasm)
   ATP [cytosol] + H2O [cytosol] + Phosphatidylglycerol (ditetradecanoyl, n-C14:0) [cytosol] => ADP [cytosol] + H+ [cytosol] + Phosphatidylglycerol (ditetradecanoyl, n-C14:0) [periplasm] + Phosphate [cytosol]
   Genes: k141_502_32
   MetaNetX MNXR102517

116. Phosphatidylglycerol transport via ABC system (n-C14:1, periplasm)
   ATP [cytosol] + H2O [cytosol] + Phosphatidylglycerol (ditetradec-7-enoyl, n-C14:1) [cytosol] => ADP [cytosol] + H+ [cytosol] + Phosphatidylglycerol (ditetradec-7-enoyl, n-C14:1) [periplasm] + Phosphate [cytosol]
   Genes: k141_502_32
   MetaNetX MNXR102518

117. Phosphatidylglycerol transport via ABC system (n-C16:0, periplasm)
   ATP [cytosol] + H2O [cytosol] + Phosphatidylglycerol (dihexadecanoyl, n-C16:0) [cytosol] => ADP [cytosol] + H+ [cytosol] + Phosphatidylglycerol (dihexadecanoyl, n-C16:0) [periplasm] + Phosphate [cytosol]
   Genes: k141_502_32
   MetaNetX MNXR102519

118. Phosphatidylglycerol transport via ABC system (n-C16:1, periplasm)
   ATP [cytosol] + H2O [cytosol] + Phosphatidylglycerol (dihexadec-9-enoyl, n-C16:1) [cytosol] => ADP [cytosol] + H+ [cytosol] + Phosphatidylglycerol (dihexadec-9-enoyl, n-C16:1) [periplasm] + Phosphate [cytosol]
   Genes: k141_502_32
   MetaNetX MNXR102520

119. Phosphatidylglycerol transport via ABC system (n-C18:0, periplasm)
   ATP [cytosol] + H2O [cytosol] + Phosphatidylglycerol (dioctadecanoyl, n-C18:0) [cytosol] => ADP [cytosol] + H+ [cytosol] + Phosphatidylglycerol (dioctadecanoyl, n-C18:0) [periplasm] + Phosphate [cytosol]
   Genes: k141_502_32
   MetaNetX MNXR102521

120. Phosphatidylglycerol transport via ABC system (n-C18:1, periplasm)
   ATP [cytosol] + H2O [cytosol] + Phosphatidylglycerol (dioctadec-11-enoyl, n-C18:1) [cytosol] => ADP [cytosol] + H+ [cytosol] + Phosphatidylglycerol (dioctadec-11-enoyl, n-C18:1) [periplasm] + Phosphate [cytosol]
   Genes: k141_502_32
   MetaNetX MNXR102524

121. Phosphatidylglycerophosphate transport via ABC system (n-C12:0, periplasm)
   ATP [cytosol] + H2O [cytosol] + Phosphatidylglycerophosphate (didodecanoyl, n-C12:0) [cytosol] => ADP [cytosol] + H+ [cytosol] + Phosphatidylglycerophosphate (didodecanoyl, n-C12:0) [periplasm] + Phosphate [cytosol]
   Genes: k141_502_32
   MetaNetX MNXR102550

122. Phosphatidylglycerophosphate transport via ABC system (n-C14:0, periplasm)
   ATP [cytosol] + H2O [cytosol] + Phosphatidylglycerophosphate (ditetradecanoyl, n-C14:0) [cytosol] => ADP [cytosol] + H+ [cytosol] + Phosphatidylglycerophosphate (ditetradecanoyl, n-C14:0) [periplasm] + Phosphate [cytosol]
   Genes: k141_502_32
   MetaNetX MNXR102551

123. Phosphatidylglycerophosphate transport via ABC system (n-C14:1, periplasm)
   ATP [cytosol] + H2O [cytosol] + Phosphatidylglycerophosphate (ditetradec-7-enoyl, n-C14:1) [cytosol] => ADP [cytosol] + H+ [cytosol] + Phosphatidylglycerophosphate (ditetradec-7-enoyl, n-C14:1) [periplasm] + Phosphate [cytosol]
   Genes: k141_502_32
   MetaNetX MNXR102552

124. Phosphatidylglycerophosphate transport via ABC system (n-C16:0, periplasm)
   ATP [cytosol] + H2O [cytosol] + Phosphatidylglycerophosphate (dihexadecanoyl, n-C16:0) [cytosol] => ADP [cytosol] + H+ [cytosol] + Phosphatidylglycerophosphate (dihexadecanoyl, n-C16:0) [periplasm] + Phosphate [cytosol]
   Genes: k141_502_32
   MetaNetX MNXR102553

125. Phosphatidylglycerophosphate transport via ABC system (n-C16:1, periplasm)
   ATP [cytosol] + H2O [cytosol] + Phosphatidylglycerophosphate (dihexadec-9-enoyl, n-C16:1) [cytosol] => ADP [cytosol] + H+ [cytosol] + Phosphatidylglycerophosphate (dihexadec-9-enoyl, n-C16:1) [periplasm] + Phosphate [cytosol]
   Genes: k141_502_32
   MetaNetX MNXR102554

126. Phosphatidylglycerophosphate transport via ABC system (n-C18:0, periplasm)
   ATP [cytosol] + H2O [cytosol] + Phosphatidylglycerophosphate (dioctadecanoyl, n-C18:0) [cytosol] => ADP [cytosol] + H+ [cytosol] + Phosphatidylglycerophosphate (dioctadecanoyl, n-C18:0) [periplasm] + Phosphate [cytosol]
   Genes: k141_502_32
   MetaNetX MNXR102555

127. Phosphatidylglycerophosphate transport via ABC system (n-C18:1, periplasm)
   ATP [cytosol] + H2O [cytosol] + Phosphatidylglycerophosphate (dioctadec-11-enoyl, n-C18:1) [cytosol] => ADP [cytosol] + H+ [cytosol] + Phosphatidylglycerophosphate (dioctadec-11-enoyl, n-C18:1) [periplasm] + Phosphate [cytosol]
   Genes: k141_502_32
   MetaNetX MNXR102558

128. Phosphate transport in via three Na+ symporter (periplasm)
   3 Sodium [periplasm] + Phosphate [periplasm] => 3 Sodium [cytosol] + Phosphate [cytosol]
   Genes: k141_148_13
   MetaNetX MNXR102874

129. Inorganic diphosphatase (one proton translocation) (periplasm), EC 3.6.1.1
   H2O [cytosol] + Diphosphate [cytosol] => H+ [periplasm] + 2 Phosphate [cytosol]
   Genes: k141_502_6
   Rhea 24576, 24577; KEGG R00004; MetaNetX MNXR100808

130. L-Prolinylglycine (Pro-Gly) transport via ABC system (periplasm)
   ATP [cytosol] + H2O [cytosol] + L-Prolinylglycine [periplasm] => ADP [cytosol] + H+ [cytosol] + Phosphate [cytosol] + L-Prolinylglycine [cytosol]
   Genes: k141_157_138
   MetaNetX MNXR103190

131. L-proline transport via ABC system (periplasm)
   ATP [cytosol] + H2O [cytosol] + L-Proline [periplasm] => ADP [cytosol] + H+ [cytosol] + Phosphate [cytosol] + L-Proline [cytosol]
   Genes: k141_101_7 or k141_16_33 or k141_173_8 or (k141_101_6 and k141_101_7) or (k141_101_5 and k141_101_6 and k141_101_7)
   Rhea 29815, 29816; MetaNetX MNXR103210

132. Putrescine transport via ABC system (periplasm), EC 3.6.3.31
   ATP [cytosol] + H2O [cytosol] + Putrescine [periplasm] => ADP [cytosol] + H+ [cytosol] + Phosphate [cytosol] + Putrescine [cytosol]
   Genes: k141_42_6 or (k141_373_32 and k141_42_4) or (k141_42_4 and k141_42_6) or (k141_42_5 and k141_42_6) or (k141_373_32 and k141_42_4 and k141_42_5) or (k141_406_15 and k141_42_4 and k141_42_5) or (k141_42_4 and k141_42_5 and k141_42_6)
   Rhea 29995, 29996; MetaNetX MNXR103338

133. P methyltoluene passive diffusion
   P-methyltoluene [periplasm] => P-methyltoluene [cytosol]
   MetaNetX MNXR103388

134. R 3 Hydroxyphenyl acid transport diffusion C100   periplasm
   3 Hydroxy 10 phenyldecanoic acid [periplasm] <=> 3 Hydroxy 10 phenyldecanoic acid [cytosol]

135. R 3 Hydroxyphenyl acid transport diffusion C40   periplasm
   3 Hydroxyphenylbutanoic acid [periplasm] <=> 3 Hydroxyphenylbutanoic acid [cytosol]

136. R 3 Hydroxyphenyl acid transport diffusion C50   periplasm
   3 Hydroxy 5 phenylpentanoic acic [periplasm] <=> 3 Hydroxy 5 phenylpentanoic acic [cytosol]

137. R 3 Hydroxyphenyl acid transport diffusion C70   periplasm
   3 Hydroxy 7 phenylheptanoic acid [periplasm] <=> 3 Hydroxy 7 phenylheptanoic acid [cytosol]

138. R 3 Hydroxyphenyl acid transport diffusion C80   periplasm
   3 Hydroxy 8 phenyloctanoic acid [periplasm] <=> 3 Hydroxy 8 phenyloctanoic acid [cytosol]

139. D-ribose transport via ABC system (periplasm), EC 3.6.3.17
   ATP [cytosol] + H2O [cytosol] + D-Ribose [periplasm] => ADP [cytosol] + H+ [cytosol] + Phosphate [cytosol] + D-Ribose [cytosol]
   Genes: k141_275_27 or k141_413_201 or k141_502_11
   Rhea 29903, 29904; MetaNetX MNXR104034

140. L-rhamnose transport via proton symport (periplasm)
   H+ [periplasm] + L-Rhamnose [periplasm] => H+ [cytosol] + L-Rhamnose [cytosol]
   Genes: k141_26_107
   Rhea 29947, 29948; MetaNetX MNXR104041

141. Salmochelin S4 transport via ABC system periplasm
   ATP [cytosol] + H2O [cytosol] + Salmochelin-S4 [cytosol] => ADP [cytosol] + H+ [cytosol] + Phosphate [cytosol] + Salmochelin-S4 [periplasm]
   Genes: k141_502_32
   MetaNetX MNXR104260

142. Sulfite transport via ABC system (periplasm)
   ATP [cytosol] + H2O [cytosol] + Sulfite [periplasm] => ADP [cytosol] + H+ [cytosol] + Phosphate [cytosol] + Sulfite [cytosol]
   Genes: k141_248_8
   MetaNetX MNXR104458

143. Sulfate transport via sodium symport
   Sodium [periplasm] + Sulfate [periplasm] => Sodium [cytosol] + Sulfate [cytosol]
   Genes: k141_275_3

144. D-tartrate transport via proton symport (3 H) (periplasm)
   3 H+ [periplasm] + D-tartrate [periplasm] => 3 H+ [cytosol] + D-tartrate [cytosol]
   Genes: k141_239_7
   MetaNetX MNXR104725

145. Thymidine transport in via proton symport (periplasm)
   H+ [periplasm] + Thymidine [periplasm] => H+ [cytosol] + Thymidine [cytosol]
   Genes: k141_491_130
   Rhea 29955, 29956; MetaNetX MNXR104818

146. L-threonine transport via ABC system (periplasm)
   ATP [cytosol] + H2O [cytosol] + L-Threonine [periplasm] => ADP [cytosol] + H+ [cytosol] + Phosphate [cytosol] + L-Threonine [cytosol]
   Genes: k141_248_6 or (k141_248_6 and k141_275_27)
   MetaNetX MNXR104849

147. Trinitrotoluene transport via diffusion  periplasm to cytosol  irreversible
   2 4 6 Trinitrotoluene [periplasm] => 2 4 6 Trinitrotoluene [cytosol]

148. Toluene transport via diffusion
   Toluene [periplasm] => Toluene [cytosol]
   MetaNetX MNXR104917

149. Trehalose transport via PEP:Pyr PTS (periplasm), EC 2.7.1.69
   Phosphoenolpyruvate [cytosol] + Trehalose [periplasm] => Pyruvate [cytosol] + Alpha,alpha'-Trehalose 6-phosphate [cytosol]
   Genes: k141_501_42
   MetaNetX MNXR104931

150. Tetracycline transport
   H+ [periplasm] + Tetracycline [periplasm] => H+ [cytosol] + Tetracycline [cytosol]

151. Uric acid transporter
   H+ [periplasm] + Urate [periplasm] => H+ [cytosol] + Urate [cytosol]
   Genes: k141_26_46

152. Uracil transport in via proton symport (periplasm)
   H+ [periplasm] + Uracil [periplasm] => H+ [cytosol] + Uracil [cytosol]
   Genes: k141_170_121 or k141_26_46
   Rhea 29239, 29240; MetaNetX MNXR105148

153. Urea transport via facilitate diffusion (periplasm)
   Urea [periplasm] <=> Urea [cytosol]
   Genes: k141_462_166
   Rhea 32799, 32800; MetaNetX MNXR105156

154. Uridine transport in via proton symport (periplasm)
   H+ [periplasm] + Uridine [periplasm] => H+ [cytosol] + Uridine [cytosol]
   Genes: k141_491_130
   Rhea 29951, 29952; MetaNetX MNXR105166

155. L-valine transport via ABC system (periplasm)
   ATP [cytosol] + H2O [cytosol] + L-Valine [periplasm] => ADP [cytosol] + H+ [cytosol] + Phosphate [cytosol] + L-Valine [cytosol]
   Genes: k141_173_8 or k141_248_6 or (k141_16_33 and k141_248_6) or (k141_248_6 and k141_275_27)
   Rhea 29803, 29804; MetaNetX MNXR105187

156. Xanthine transport in via proton symport (periplasm)
   H+ [periplasm] + Xanthine [periplasm] => H+ [cytosol] + Xanthine [cytosol]
   Genes: k141_170_121 or k141_26_46
   Rhea 29663, 29664; MetaNetX MNXR105227

157. Xanthine reversible transport (periplasm)
   Xanthine [periplasm] <=> Xanthine [cytosol]
   MetaNetX MNXR105226

158. Xanthosine transport via proton symport (periplasm)
   H+ [periplasm] + Xanthosine [periplasm] => H+ [cytosol] + Xanthosine [cytosol]
   Genes: k141_491_130
   Rhea 28939, 28940; MetaNetX MNXR105246

159. D-xylose transport in via proton symport (periplasm)
   H+ [periplasm] + D-Xylose [periplasm] => H+ [cytosol] + D-Xylose [cytosol]
   Genes: k141_157_436 or k141_491_66
   Rhea 28959, 28960; MetaNetX MNXR105271

160. 4-hydroxybenzoate transport out via antiporter
   4-Hydroxybenzoate [cytosol] + H+ [periplasm] => 4-Hydroxybenzoate [periplasm] + H+ [cytosol]
   Genes: k141_40_5

161. UHBZ1t LPAREN pp RPAREN
   4-Hydroxybenzoate [periplasm] + H+ [periplasm] => 4-Hydroxybenzoate [cytosol] + H+ [cytosol]
   MetaNetX MNXR105109

162. Autoinducer-2 ABC transporter
   ATP [cytosol] + H2O [cytosol] + (2R,4S)-2-methyl-2,3,3,4-tetrahydroxytetrahydrofuran [periplasm] => ADP [cytosol] + H+ [cytosol] + (2R,4S)-2-methyl-2,3,3,4-tetrahydroxytetrahydrofuran [cytosol] + Phosphate [cytosol]
   Genes: k141_275_27

163. Quorum signal AI-2 exporter
   (2R,4S)-2-methyl-2,3,3,4-tetrahydroxytetrahydrofuran [cytosol] => (2R,4S)-2-methyl-2,3,3,4-tetrahydroxytetrahydrofuran [periplasm]

164. L-alanine transport via ABC system (periplasm)
   L-Alanine [periplasm] + ATP [cytosol] + H2O [cytosol] => ADP [cytosol] + L-Alanine [cytosol] + H+ [cytosol] + Phosphate [cytosol]
   Genes: k141_16_33 or k141_248_6 or (k141_248_6 and k141_275_27)
   MetaNetX MNXR95703

165. L-alanine export via facilited diffusion
   L-Alanine [cytosol] => L-Alanine [periplasm]

166. L-alanine transport in via proton symport (periplasm)
   L-Alanine [periplasm] + H+ [periplasm] => L-Alanine [cytosol] + H+ [cytosol]
   Genes: k141_491_76
   Rhea 29443, 29444; MetaNetX MNXR95704

167. L-alanine transport in via sodium symport (periplasm)
   L-Alanine [periplasm] + Sodium [periplasm] => L-Alanine [cytosol] + Sodium [cytosol]
   Genes: k141_26_49
   Rhea 29283, 29284; MetaNetX MNXR95692

168. L-arabinose transport via ABC system (periplasm), EC 3.6.3.17
   L-Arabinose [periplasm] + ATP [cytosol] + H2O [cytosol] => ADP [cytosol] + L-Arabinose [cytosol] + H+ [cytosol] + Phosphate [cytosol]
   Genes: k141_152_84 or k141_413_201
   MetaNetX MNXR95935

169. L-arabinose transport via proton antiport (periplasm)
   L-Arabinose [cytosol] + H+ [periplasm] => L-Arabinose [periplasm] + H+ [cytosol]
   Genes: k141_161_27
   MetaNetX MNXR95937

170. L-arabinose transport via proton symport (periplasm)
   L-Arabinose [periplasm] + H+ [periplasm] => L-Arabinose [cytosol] + H+ [cytosol]
   Genes: k141_428_94
   MetaNetX MNXR95936

171. Arsenate reversible transport via symport (periplasm)
   Arsenate [periplasm] + H+ [periplasm] => Arsenate [cytosol] + H+ [cytosol]
   Genes: k141_576_34
   MetaNetX MNXR96074

172. Arsenate transporter via sodium antiport (periplasm)
   Arsenate [cytosol] + Sodium [periplasm] => Arsenate [periplasm] + Sodium [cytosol]
   Genes: k141_157_427
   MetaNetX MNXR96075

173. Cadmium (Cd+2) transport out via proton antiport (periplasm)
   Cadmium [cytosol] + H+ [periplasm] + Potassium [periplasm] => Cadmium [periplasm] + H+ [cytosol] + Potassium [cytosol]
   Genes: k141_248_135 or (k141_170_127 and k141_413_205)
   MetaNetX MNXR96498

174. Ammonium transport out via K+ antiport (periplasm)
   Potassium [cytosol] + Ammonium [periplasm] => Potassium [periplasm] + Ammonium [cytosol]
   Genes: k141_275_8
   MetaNetX MNXR101952

175. Cobalt transport out via proton antiporter (periplasm)
   Co2+ [cytosol] + H+ [periplasm] + Potassium [periplasm] => Co2+ [periplasm] + H+ [cytosol] + Potassium [cytosol]
   Genes: k141_248_135 or (k141_170_127 and k141_413_205)
   MetaNetX MNXR96822

176. Iron(II) transport out via antiport (periplasm)
   Fe2+ [cytosol] + H+ [periplasm] + Potassium [periplasm] => Fe2+ [periplasm] + H+ [cytosol] + Potassium [cytosol]
   Genes: k141_248_135 or (k141_170_127 and k141_413_205)
   MetaNetX MNXR99507

177. Iron (II) transport via ABC system (GTP) (periplasm)
   Fe2+ [periplasm] + GTP [cytosol] + H2O [cytosol] => Fe2+ [cytosol] + GDP [cytosol] + H+ [cytosol] + Phosphate [cytosol]
   Genes: k141_373_199
   MetaNetX MNXR99502

178. H+/K+ gastric/non-gastric P-ATPase and ABC ATPase (periplasm), EC 3.6.3.10, 3.6.3.12
   ATP [cytosol] + H2O [cytosol] + Potassium [periplasm] => ADP [cytosol] + H+ [periplasm] + Potassium [cytosol] + Phosphate [cytosol]
   Genes: k141_281_1 and k141_281_2 and k141_281_3
   Rhea 16777, 16778; MetaNetX MNXR100657

179. Nickel transport out via antiport (periplasm)
   H+ [periplasm] + Potassium [periplasm] + Nickel [cytosol] => H+ [cytosol] + Potassium [cytosol] + Nickel [periplasm]
   Genes: k141_248_135 or (k141_170_127 and k141_413_205)
   MetaNetX MNXR101957

180. Zinc transport out via antiport (periplasm)
   H+ [periplasm] + Potassium [periplasm] + Zinc [cytosol] => H+ [cytosol] + Potassium [cytosol] + Zinc [periplasm]
   Genes: k141_248_135 or (k141_170_127 and k141_413_205)
   MetaNetX MNXR105279

181. Chromate transport via ABC system (periplasm)
   ATP [cytosol] + Chromate [periplasm] + H2O [cytosol] => ADP [cytosol] + Chromate [cytosol] + H+ [cytosol] + Phosphate [cytosol]
   Genes: k141_248_8
   MetaNetX MNXR96912

182. Chromate transport out via proton antiport (cytoplasm to periplasm)
   Chromate [cytosol] + H+ [periplasm] => Chromate [periplasm] + H+ [cytosol]
   Genes: k141_447_10
   MetaNetX MNXR96913

183. L-cysteine export via ABC system (cytoplasm to periplasm), EC 3.6.3.21
   ATP [cytosol] + L-Cysteine [cytosol] + H2O [cytosol] => ADP [cytosol] + L-Cysteine [periplasm] + H+ [cytosol] + Phosphate [cytosol]
   Genes: k141_491_171 or k141_502_32 or (k141_42_21 and k141_85_23) or (k141_491_171 and k141_85_23) or (k141_502_32 and k141_85_23)
   Rhea 29783, 29784; MetaNetX MNXR97026

184. L-cysteine uptake via ABC system (periplasm), EC 3.6.3.21
   ATP [cytosol] + L-Cysteine [periplasm] + H2O [cytosol] => ADP [cytosol] + L-Cysteine [cytosol] + H+ [cytosol] + Phosphate [cytosol]
   Genes: k141_502_11
   Rhea 29783, 29784; MetaNetX MNXR97025

185. D-arabinose transport via ABC system (periplasm)
   D Arabinose [periplasm] + ATP [cytosol] + H2O [cytosol] => ADP [cytosol] + D Arabinose [cytosol] + H+ [cytosol] + Phosphate [cytosol]
   Genes: k141_152_84
   MetaNetX MNXR95934

186. D-arabinose transport via proton antiport (periplasm)
   D Arabinose [cytosol] + H+ [periplasm] => D Arabinose [periplasm] + H+ [cytosol]
   Genes: k141_161_27
   MetaNetX MNXR97149

187. D-arabinose transport via proton symport (periplasm)
   D Arabinose [periplasm] + H+ [periplasm] => D Arabinose [cytosol] + H+ [cytosol]
   Genes: k141_428_94
   MetaNetX MNXR97148

188. Glycine betaine transport via ABC system (periplasm)
   ATP [cytosol] + Glycine betaine [periplasm] + H2O [cytosol] => ADP [cytosol] + Glycine betaine [cytosol] + H+ [cytosol] + Phosphate [cytosol]
   Genes: k141_101_7 or (k141_101_6 and k141_101_7) or (k141_101_5 and k141_101_6 and k141_101_7)
   Rhea 32783, 32784; MetaNetX MNXR100314

189. Glycine betaine transport via proton antiport (periplasm)
   Glycine betaine [cytosol] + H+ [periplasm] => Glycine betaine [periplasm] + H+ [cytosol]

190. Glycine transport in via sodium symport (periplasm)
   Glycine [periplasm] + Sodium [periplasm] => Glycine [cytosol] + Sodium [cytosol]
   Genes: k141_26_49
   MetaNetX MNXR100351

191. Glycine transport via facillitated diffusion
   Glycine [cytosol] <=> Glycine [periplasm]
   Genes: k141_462_166

192. Glutathione export via ABC system (cytoplasm to periplasm)
   ATP [cytosol] + Reduced glutathione [cytosol] + H2O [cytosol] => ADP [cytosol] + Reduced glutathione [periplasm] + H+ [cytosol] + Phosphate [cytosol]
   Genes: k141_491_171 or k141_502_32 or (k141_42_21 and k141_85_23) or (k141_491_171 and k141_85_23) or (k141_502_32 and k141_85_23)
   Rhea 29787, 29788; MetaNetX MNXR100447

193. Reduced glutathione via ABC system (periplasm)
   ATP [cytosol] + Reduced glutathione [periplasm] + H2O [cytosol] => ADP [cytosol] + Reduced glutathione [cytosol] + H+ [cytosol] + Phosphate [cytosol]
   Genes: k141_532_2
   Rhea 29787, 29788; MetaNetX MNXR100448

194. L-lysine transport via ABC system (periplasm), EC 3.6.3.21
   ATP [cytosol] + H2O [cytosol] + L-Lysine [periplasm] => ADP [cytosol] + H+ [cytosol] + L-Lysine [cytosol] + Phosphate [cytosol]
   Genes: k141_248_8 or k141_502_11
   Rhea 29887, 29888; MetaNetX MNXR101265

195. L-lysine transport out via proton antiport (cytoplasm to periplasm)
   H+ [periplasm] + L-Lysine [cytosol] => H+ [cytosol] + L-Lysine [periplasm]
   Genes: k141_170_85
   MetaNetX MNXR101267

196. Melibiose transport in via symport (periplasm)
   H+ [periplasm] + Melibiose [periplasm] => H+ [cytosol] + Melibiose [cytosol]
   MetaNetX MNXR138587

197. Melibiose transport in via antiport (periplasm)
   H+ [periplasm] + Melibiose [cytosol] => H+ [cytosol] + Melibiose [periplasm]
   Genes: k141_161_27
   MetaNetX MNXR138588

198. Manganese transport in via permease (no H+)
   Manganese [cytosol] => Manganese [periplasm]
   Genes: k141_407_177

199. Manganese (Mn+2) transport in via proton symport (periplasm)
   H+ [periplasm] + Manganese [periplasm] => H+ [cytosol] + Manganese [cytosol]
   Genes: k141_149_14 or k141_501_59
   Rhea 29007, 29008; MetaNetX MNXR101681

200. Protoheme transport via ABC system  periplasm to cytosol
   ATP [cytosol] + H2O [cytosol] + Protoheme [periplasm] => ADP [cytosol] + H+ [cytosol] + Protoheme [cytosol] + Phosphate [cytosol]
   Genes: k141_16_86 and k141_413_264

201. Protoheme transport via ABC system (periplasm), EC 3.6.3.41
   ATP [cytosol] + H2O [cytosol] + Protoheme [cytosol] => ADP [cytosol] + H+ [cytosol] + Protoheme [periplasm] + Phosphate [cytosol]
   Genes: k141_532_2
   Rhea 19261, 19262; MetaNetX MNXR102624

202. Spermidine transport via ABC system (periplasm), EC 3.6.3.31
   ATP [cytosol] + H2O [cytosol] + Spermidine [periplasm] => ADP [cytosol] + H+ [cytosol] + Phosphate [cytosol] + Spermidine [cytosol]
   Genes: k141_42_6 or (k141_42_4 and k141_42_6) or (k141_42_5 and k141_42_6) or (k141_42_4 and k141_42_5 and k141_42_6)
   Rhea 29999, 30000; MetaNetX MNXR104494

203. Spermidine transport out via proton antiport (periplasm)
   H+ [periplasm] + Spermidine [cytosol] => H+ [cytosol] + Spermidine [periplasm]
   Rhea 28735, 28736; MetaNetX MNXR104497

Subsystem: Transport, Inner Membrane